Path2Models BMID000000140936: Tropane, piperidine and pyridine alkaloid biosynthesis
Organism: Leptospira borgpetersenii serovar Hardjo-bovis (strain L550)
2 reactions and 2 genes.
The model assigns no subsystems; reactions are grouped by the KEGG pathway of their KEGG reaction, so a group may be only a fragment of its pathway. Arrows are two-way because the pipeline did not curate directions.

1. L-Phenylalanine:2-oxoglutarate aminotransferase (MNXR32168_i), EC 2.6.1.1, 2.6.1.24, 2.6.1.42, 2.6.1.5, 2.6.1.57, 2.6.1.58, 2.6.1.60, 2.6.1.7, 2.6.1.9
   2-oxoglutarate + L-phenylalanine <-> keto-phenylpyruvate + L-glutamate  (intracellular)
   Genes: LBL_2212 or LBL_1402

2. L-phenylalanine:pyruvate aminotransferase (MNXR8072_i), EC 2.6.1.58
   pyruvate + L-phenylalanine <-> keto-phenylpyruvate + L-alanine zwitterion  (intracellular)
   Genes: LBL_1402 or LBL_2212

Genes: LBL_2212, LBL_1402